phospholipid biosynthesis (CL(19:0cycv8c/15:0cyclo/19:0cycv8c/14:0)) (PW001309)

Organism: Escherichia coli K-12 MG1655
Source: ECMDB

Proteins
1-acyl-sn-glycerol-3-phosphate acyltransferase (plsC, b3018, P26647); Acyl carrier protein (acpP, b1094, P0A6A8); CDP-diacylglycerol--glycerol-3-phosphate 3-phosphatidyltransferase (pgsA, b1912, P0ABF8); CDP-diacylglycerol--serine O-phosphatidyltransferase (pssA, b2585, P23830); Cardiolipin synthase C (clsC, b1046, P75919); Glycerol-3-phosphate acyltransferase (plsB, b4041, P0A7A7); Glycerol-3-phosphate dehydrogenase [NAD(P)+] (gpsA, b3608, P0A6S7); Phosphatidate cytidylyltransferase (cdsA, b0175, P0ABG1); Phosphatidylglycerophosphatase A (pgpA, b0418, P18200); Phosphatidylglycerophosphatase B (pgpB, b1278, P0A924); Phosphatidylserine decarboxylase proenzyme (psd, b4160, P0A8K1)

Metabolites
CDP-DG(19:0cycv8c/14:0); CDP-DG(19:0cycv8c/15:0cyclo); CL(19:0cycv8c/15:0cyclo/19:0cycv8c/14:0); Carbon dioxide; Coenzyme A; Cytidine monophosphate; Cytidine triphosphate; DG(19:0cycv8c/14:0/0:0); DG(19:0cycv8c/15:0cyclo/0:0); DG(19:1(9Z)/18:1(9Z)/0:0); Dihydroxyacetone phosphate; Ethanolamine; Glycerol 3-phosphate; Hydrogen ion; L-Serine; LPA(18:1(9Z)/0:0); NADP; NADPH; Octadecenoyl-CoA (N-C18:1CoA); PE(19:0cycv8c/14:0); PG(19:0cycv8c/15:0cyclo); PGP(19:0cycv8c/15:0cyclo); PS(19:0cycv8c/14:0); Phosphate; Pyrophosphate; Stearoyl-CoA; Water

Reactions of these enzymes among the pathway's metabolites
1. Dihydroxyacetone phosphate + Hydrogen Ion + NADPH => NADP + Glycerol 3-phosphate; enzyme: Glycerol-3-phosphate dehydrogenase [NAD(P)+] (gpsA)